One subsystem of Generated by homology with MetaCyc database (JunGeng/Microbiota-D3), a genome-scale metabolic model of Megasphaera elsdenii: 5 reactions and 6 genes.

1. glutamate-1-semialdehyde aminotransferase;glutamate-1-semialdehyde 2,1-aminomutase, EC 5.4.3.8
   (S)-4-amino-5-oxopentanoate => 5-aminolevulinate  (system)
   Genes: WP_054336497.1

2. porphobilinogen synthase, EC 4.2.1.24
   2 5-aminolevulinate => porphobilinogen + H+ + 2 H2O  (system)
   Genes: WP_054336499.1

3. porphobilinogen deaminase;hydroxymethylbilane synthase, EC 2.5.1.61
   4 porphobilinogen + H2O => 4 ammonium + preuroporphyrinogen  (system)
   Genes: WP_054336501.1

4. glutamatemdashtRNA ligase;glutamyl-tRNAGlu synthetase, EC 6.1.1.17
   ATP + L-glutamate + GLT-tRNAs => AMP + Charged-GLT-tRNAs + diphosphate  (system)
   Genes: WP_054336325.1 or WP_054336875.1

5. glutamyl-tRNA reductase, EC 1.2.1.70
   Charged-GLT-tRNAs + NADPH + H+ => GLT-tRNAs + (S)-4-amino-5-oxopentanoate + NADP+  (system)
   Genes: WP_054336498.1

Subsystem: tetrapyrrole biosynthesis I (from glutamate)